Tyrosine metabolism in Novosphingobium aromaticivorans (strain DSM 12444)
Subsystem of Path2Models BMID000000140503, a genome-scale metabolic model of Novosphingobium aromaticivorans (strain DSM 12444). It holds 20 reactions and 56 genes.
The model assigns no subsystems; reactions are grouped by the KEGG pathway of their KEGG reaction, so a group may be only a fragment of its pathway. Arrows are two-way because the pipeline did not curate directions.

1. Succinate-semialdehyde:NADP+ oxidoreductase (MNXR4910_i), EC 1.2.1.16, 1.2.1.79
   2 H(+) + succinate(2-) + NADPH <-> 4-oxobutanoate + H2O + NADP(+)  (intracellular)
   Genes: Saro_0797 or Saro_2603 or Saro_2936 or Saro_3872 or MetaCyc_GHBU_807_MONOMER or MetaCyc_GHBU_2649_MONOMER or MetaCyc_GHBU_3002_MONOMER or MetaCyc_GHBU_3883_MONOMER

2. 5-carboxymethyl-2-hydroxymuconic-semialdehyde:NADP+ oxidoreductase (MNXR59642_i), EC 1.1.1.312, 1.2.1.45
   H(+) + H(+) + (3E)-5-oxopent-3-ene-1,2,5-tricarboxylate + NADPH <-> 5-Carboxymethyl-2-hydroxymuconic semialdehyde + H2O + NADP(+)  (intracellular)
   Genes: Saro_2811

3. 5-carboxymethyl-2-hydroxymuconic-semialdehyde:NAD+ oxidoreductase (MNXR56603_i), EC 1.1.1.312, 1.2.1.45, 1.2.1.60
   2 H(+) + NADH(2-) + (3E)-5-oxopent-3-ene-1,2,5-tricarboxylate <-> 5-Carboxymethyl-2-hydroxymuconic semialdehyde + H2O + NAD(+)  (intracellular)
   Genes: Saro_2811

4. Succinate-semialdehyde:NAD+ oxidoreductase (MNXR4909_i), EC 1.2.1.16, 1.2.1.24
   2 H(+) + NADH(2-) + succinate(2-) <-> 4-oxobutanoate + H2O + NAD(+)  (intracellular)
   Genes: Saro_0797 or Saro_2603 or Saro_2936 or Saro_3872

5. 3,4-dihydroxyphenylethyleneglycol:NAD+ oxidoreductase (MNXR111_i), EC 1.1.1.1
   3,4-dihydroxyphenylethyleneglycol + NAD(+) <-> H(+) + NADH(2-) + 3,4-dihydroxymandelaldehyde  (intracellular)
   Genes: Saro_0874 or Saro_3463 or MetaCyc_GHBU_3910_MONOMER or MetaCyc_GHBU_3466_MONOMER or MetaCyc_GHBU_3470_MONOMER or MetaCyc_GHBU_3474_MONOMER or MetaCyc_GHBU_3481_MONOMER or MetaCyc_GHBU_3485_MONOMER or MetaCyc_GHBU_3654_MONOMER or MetaCyc_GHBU_3690_MONOMER or MetaCyc_GHBU_3734_MONOMER or MetaCyc_GHBU_64_MONOMER or MetaCyc_GHBU_520_MONOMER or MetaCyc_GHBU_886_MONOMER or MetaCyc_GHBU_1008_MONOMER or MetaCyc_GHBU_1189_MONOMER or MetaCyc_GHBU_1454_MONOMER or MetaCyc_GHBU_1500_MONOMER or MetaCyc_GHBU_1692_MONOMER or MetaCyc_GHBU_1892_MONOMER or MetaCyc_GHBU_2492_MONOMER or MetaCyc_GHBU_2548_MONOMER or MetaCyc_GHBU_2556_MONOMER or MetaCyc_GHBU_2834_MONOMER

6. 3,4-Dihydroxymandelaldehyde:NAD+ oxidoreductase (MNXR117_i), EC 1.2.1.3, 1.2.1.5
   H(+) + H(+) + NADH(2-) + 3,4-dihydroxymandelate <-> 3,4-dihydroxymandelaldehyde + H2O + NAD(+)  (intracellular)
   Genes: MetaCyc_GHBU_2547_MONOMER

7. 4-Hydroxyphenylethanol:NAD+ oxidoreductase (MNXR15629_i), EC 1.1.1.1, 1.1.1.90
   H(+) + NADH(2-) + (4-hydroxyphenyl)acetaldehyde <-> 2-(4-hydroxyphenyl)ethanol + NAD(+)  (intracellular)
   Genes: Saro_2504 or Saro_3899 or MetaCyc_GHBU_3910_MONOMER or MetaCyc_GHBU_3466_MONOMER or MetaCyc_GHBU_3470_MONOMER or MetaCyc_GHBU_3474_MONOMER or MetaCyc_GHBU_3481_MONOMER or MetaCyc_GHBU_3485_MONOMER or MetaCyc_GHBU_3654_MONOMER or MetaCyc_GHBU_3690_MONOMER or MetaCyc_GHBU_3734_MONOMER or MetaCyc_GHBU_64_MONOMER or MetaCyc_GHBU_520_MONOMER or MetaCyc_GHBU_886_MONOMER or MetaCyc_GHBU_1008_MONOMER or MetaCyc_GHBU_1189_MONOMER or MetaCyc_GHBU_1454_MONOMER or MetaCyc_GHBU_1500_MONOMER or MetaCyc_GHBU_1692_MONOMER or MetaCyc_GHBU_1892_MONOMER or MetaCyc_GHBU_2492_MONOMER or MetaCyc_GHBU_2548_MONOMER or MetaCyc_GHBU_2556_MONOMER or MetaCyc_GHBU_2834_MONOMER

8. 3-Methoxy-4-hydroxyphenylglycolaldehyde:NAD+ oxidoreductase (MNXR177_i), EC 1.2.1.3, 1.2.1.5
   2 H(+) + NADH(2-) + vanillylmandelate <-> 3-methoxy-4-hydroxyphenylglycolaldehyde + H2O + NAD(+)  (intracellular)
   Genes: MetaCyc_GHBU_2547_MONOMER

9. 3,4-Dihydroxyphenylacetaldehyde:NAD+ oxidoreductase (MNXR115_i), EC 1.2.1.29, 1.2.1.3, 1.2.1.5
   2 H(+) + NADH(2-) + (3,4-dihydroxyphenyl)acetate <-> 3,4-dihydroxyphenylacetaldehyde + H2O + NAD(+)  (intracellular)
   Genes: MetaCyc_GHBU_2547_MONOMER

10. 4-hydroxy-2-oxo-heptandioate succinate semialdehyde-lyase (pyruvate-forming) (MNXR59271_i), EC 4.1.2.-, 4.1.2.n4
   4-oxobutanoate + pyruvate <-> 4-hydroxy-2-ketopimelate  (intracellular)
   Genes: Saro_3886

11. R04895 (MNXR59732_i), EC 4.2.1.-
   2-oxohept-3-enedioate + H2O <-> 4-hydroxy-2-ketopimelate  (intracellular)
   Genes: Saro_3885 or MetaCyc_GHBU_3896_MONOMER

12. R04131 (MNXR59607_i), EC 4.2.1.-
   H2O + 2-Oxohept-3-enedioate <-> 4-hydroxy-2-ketopimelate  (intracellular)
   Genes: Saro_3885

13. 4-Maleylacetoacetate cis-trans-isomerase (MNXR3379_i), EC 5.2.1.2
   4-maleylacetoacetate <-> 4-fumarylacetoacetate(2-)  (intracellular)
   Genes: Saro_3441 or MetaCyc_GHBU_3452_MONOMER

14. 4-fumarylacetoacetate fumarylhydrolase (MNXR2339_i), EC 3.7.1.2
   H2O + 4-fumarylacetoacetate(2-) <-> H(+) + acetoacetate + fumarate(2-)  (intracellular)
   Genes: Saro_1074 or Saro_2463 or MetaCyc_GHBU_3427_MONOMER or MetaCyc_GHBU_3433_MONOMER or MetaCyc_GHBU_681_MONOMER or MetaCyc_GHBU_1088_MONOMER or MetaCyc_GHBU_2505_MONOMER

15. L-tyrosine:2-oxoglutarate aminotransferase (MNXR32524_i), EC 2.6.1.1, 2.6.1.5, 2.6.1.57, 2.6.1.9
   2-oxoglutarate + L-tyrosine zwitterion <-> 3-(4-hydroxyphenyl)pyruvate + L-glutamate  (intracellular)
   Genes: Saro_0446 or Saro_0695 or Saro_0792

16. 4-Hydroxyphenylpyruvate:oxygen oxidoreductase (hydroxylating,decarboxylating) (MNXR120_i), EC 1.13.11.27
   CO(2) + homogentisate <-> 3-(4-hydroxyphenyl)pyruvate + dioxygen  (intracellular)
   Genes: Saro_0597 or Saro_1586 or MetaCyc_GHBU_604_MONOMER or MetaCyc_GHBU_1610_MONOMER

17. L-Tyrosine:oxygen oxidoreductase (deaminating) (MNXR14134_i), EC 1.4.3.2
   H(+) + H2O + dioxygen + L-tyrosine zwitterion <-> H(+) + NH4(+) + 3-(4-hydroxyphenyl)pyruvate + hydrogen peroxide  (intracellular)
   Genes: Saro_0446 or Saro_0695 or Saro_0792

18. L-tyrosine:pyruvate aminotransferase (MNXR18726_i), EC 2.6.1.58
   pyruvate + L-tyrosine zwitterion <-> 3-(4-hydroxyphenyl)pyruvate + L-alanine zwitterion  (intracellular)
   Genes: Saro_0446 or Saro_0695 or Saro_0792

19. Homogentisate:oxygen 1,2-oxidoreductase (decyclizing) (MNXR2959_i), EC 1.13.11.5
   H(+) + 4-maleylacetoacetate <-> homogentisate + dioxygen  (intracellular)

20. 5-Carboxymethyl-2-hydroxymuconate delta2,delta4-2-oxo,delta3-isomerase (MNXR41530_i), EC 5.3.3.10
   (3E)-5-oxopent-3-ene-1,2,5-tricarboxylate <-> 5-Carboxy-2-oxohept-3-enedioate  (intracellular)
   Genes: Saro_2426

Genes: Saro_0597, Saro_1586, MetaCyc_GHBU_604_MONOMER, MetaCyc_GHBU_1610_MONOMER, Saro_0797, Saro_2603, Saro_2936, Saro_3872, MetaCyc_GHBU_807_MONOMER, MetaCyc_GHBU_2649_MONOMER, MetaCyc_GHBU_3002_MONOMER, MetaCyc_GHBU_3883_MONOMER, Saro_0874, Saro_3463, MetaCyc_GHBU_3910_MONOMER, MetaCyc_GHBU_3466_MONOMER, MetaCyc_GHBU_3470_MONOMER, MetaCyc_GHBU_3474_MONOMER, MetaCyc_GHBU_3481_MONOMER, MetaCyc_GHBU_3485_MONOMER, MetaCyc_GHBU_3654_MONOMER, MetaCyc_GHBU_3690_MONOMER, MetaCyc_GHBU_3734_MONOMER, MetaCyc_GHBU_64_MONOMER, MetaCyc_GHBU_520_MONOMER, MetaCyc_GHBU_886_MONOMER, MetaCyc_GHBU_1008_MONOMER, MetaCyc_GHBU_1189_MONOMER, MetaCyc_GHBU_1454_MONOMER, MetaCyc_GHBU_1500_MONOMER, MetaCyc_GHBU_1692_MONOMER, MetaCyc_GHBU_1892_MONOMER, MetaCyc_GHBU_2492_MONOMER, MetaCyc_GHBU_2548_MONOMER, MetaCyc_GHBU_2556_MONOMER, MetaCyc_GHBU_2834_MONOMER, Saro_3441, MetaCyc_GHBU_3452_MONOMER, Saro_0446, Saro_0695, Saro_0792, Saro_2811, Saro_2426, Saro_3885, MetaCyc_GHBU_3896_MONOMER, Saro_3886, Saro_2504, Saro_3899, Saro_1074, Saro_2463, MetaCyc_GHBU_3427_MONOMER, MetaCyc_GHBU_3433_MONOMER, MetaCyc_GHBU_681_MONOMER, MetaCyc_GHBU_1088_MONOMER, MetaCyc_GHBU_2505_MONOMER, MetaCyc_GHBU_2547_MONOMER